53346.53 (emmamglass/Bacterial_Pathogens_GENRE_Database): Pantothenate and CoA biosynthesis
Organism: Enterococcus mundtii
10 reactions and 8 genes.
The model file names no subsystems; reactions are grouped by the subsystem or pathway that their identifiers have in BiGG, VMH, KEGG or MetaCyc, so a group may be only a fragment of its pathway.
The model names genes by KEGG entries, such as emu:EMQU_0301. These are probably homologs, not this organism's own genes.

1. (R)-Pantoate:NADP+ 2-oxidoreductase, EC 1.1.1.169
   Pantoate + NADP ⇌ 2-Dehydropantoate + NADPH + H+  (cytosol)
   Genes: emu:EMQU_0301

2. Acetolactate Synthase, EC 2.2.1.6
   2 Pyruvate + H+ → ALCTT + CO2  (cytosol)
   Genes: emu:EMQU_1811

3. CoA:apo-[acyl-carrier-protein] pantetheinephosphotransferase, EC 2.7.8.-, 2.7.8.7
   apo-ACP + CoA ⇌ Adenosine 3-5-bisphosphate + ACP  (cytosol)
   Genes: emu:EMQU_0208

4. ATP:pantothenate 4'-phosphotransferase, EC 2.7.1.33, 2.7.1.34
   Pantetheine + ATP ⇌ Phosphopantetheine + ADP + H+  (cytosol)
   Genes: emu:EMQU_0060

5. Pantetheine-Phosphate Adenylyltransferase, EC 2.7.7.3
   ATP + Phosphopantetheine → PPi + Dephospho-CoA  (cytosol)
   Genes: emu:EMQU_1195

6. Dephospho-Coa Kinase, EC 2.7.1.24
   Dephospho-CoA + ATP → ADP + CoA + H+  (cytosol)
   Genes: emu:EMQU_1549

7. ATP:pantothenate 4'-phosphotransferase, EC 2.7.1.33
   PAN + ATP ⇌ ADP + H+ + 4-phosphopantothenate  (cytosol)
   Genes: emu:EMQU_0060

8. (R)-4'-Phosphopantothenate:L-Cysteine Ligase, EC 6.3.2.5
   4-phosphopantothenate + CTP + L-Cysteine → PPi + CMP + 2 H+ + (R)-4'-Phosphopantothenoyl-L-cysteine  (cytosol)
   Genes: emu:EMQU_2105

9. N-[(R)-4'-Phosphopantothenoyl]-L-cysteine carboxy-lyase, EC 4.1.1.36
   (R)-4'-Phosphopantothenoyl-L-cysteine + H+ → Phosphopantetheine + CO2  (cytosol)
   Genes: emu:EMQU_2106

10. ATP:pantothenate 4'-phosphotransferase, EC 2.7.1.33
   N-Pantothenoylcysteine + ATP ⇌ ADP + H+ + (R)-4'-Phosphopantothenoyl-L-cysteine  (cytosol)
   Genes: emu:EMQU_0060